AGORA2 Salmonella enterica subsp enterica serovar Enteritidis str 638970 15: Pentose phosphate pathway
Organism: Salmonella enterica subsp enterica serovar Enteritidis str 638970 15
28 reactions and 30 genes.

1. 5-dehydro-D-gluconate reductase, EC 1.1.1.69
   5-Dehydro-D-gluconate + H+ + NADPH <=> D-gluconate + NADP+  (cytosol)
   Genes: SEEE7015_RS31635 or SEEE7015_RS26980

2. gluconokinase, EC 2.7.1.12
   ATP + D-gluconate => 6-Phospho-D-gluconate + ADP + H+  (cytosol)
   Genes: SEEE7015_RS25015 or SEEE7015_RS26990

3. 6-phosphogluconate dehydratase, EC 4.2.1.12
   6-Phospho-D-gluconate => 2-Dehydro-3-deoxy-D-gluconate 6-phosphate + H2O  (cytosol)
   Genes: 938147.3.1864_2.peg

4. 2-dehydro-3-deoxy-phosphogluconate aldolase, EC 4.1.2.14
   2-Dehydro-3-deoxy-D-gluconate 6-phosphate => Glyceraldehyde 3-phosphate + Pyruvate  (cytosol)

5. Transaldolase, EC 2.2.1.2
   Glyceraldehyde 3-phosphate + Sedoheptulose 7-phosphate <=> D-Erythrose 4-phosphate + D-Fructose 6-phosphate  (cytosol)
   Genes: 938147.3.3132_41.peg or 938147.3.659_41.peg

6. Sedoheptulose 1,7-bisphosphate D-glyceraldehyde-3-phosphate-lyase, EC 4.1.2.13
   Sedoheptulose 1,7-bisphosphate <=> Dihydroxyacetone phosphate + D-Erythrose 4-phosphate  (cytosol)
   Genes: SEEE7015_RS43670 or SEEE7015_RS35960

7. Transketolase, EC 2.2.1.1
   D-Erythrose 4-phosphate + D-xylulose 5-phosphate(2-) <=> D-Fructose 6-phosphate + Glyceraldehyde 3-phosphate  (cytosol)
   Genes: 938147.3.3417_43.peg or 938147.3.3418_44.peg or 938147.3.4135_42.peg or 938147.3.660_42.peg

8. Transketolase, EC 2.2.1.1
   alpha-D-Ribose 5-phosphate + D-xylulose 5-phosphate(2-) <=> Glyceraldehyde 3-phosphate + Sedoheptulose 7-phosphate  (cytosol)
   Genes: 938147.3.3417_43.peg or 938147.3.3418_44.peg or 938147.3.4135_42.peg or 938147.3.660_42.peg

9. ATPSedoheptulose 7-phosphate 1-phosphotransferase, EC 2.7.1.11
   ATP + Sedoheptulose 7-phosphate => ADP + H+ + Sedoheptulose 1,7-bisphosphate  (cytosol)
   Genes: SEEE7015_RS34385

10. Phosphogluconate Dehydrogenase, EC 1.1.1.351, 1.1.1.44
   6-Phospho-D-gluconate + NADP+ => CO2 + NADPH + D-ribulose 5-phosphate(2-)  (cytosol)
   Genes: 938147.3.2548_18.peg

11. Ribulose 5-Phosphate 3-Epimerase, EC 5.1.3.1
   D-ribulose 5-phosphate(2-) <=> D-xylulose 5-phosphate(2-)  (cytosol)
   Genes: SEEE7015_RS34305 or SEEE7015_RS24730

12. Ribose-5-Phosphate Isomerase, EC 5.3.1.6
   alpha-D-Ribose 5-phosphate <=> D-ribulose 5-phosphate(2-)  (cytosol)
   Genes: SEEE7015_RS43645

13. Deoxyribokinase, EC 2.7.1.15
   ATP + 2-deoxy-D-ribose => 2-deoxy-D-ribose 5-phosphate(2-) + ADP + H+  (cytosol)
   Genes: SEEE7015_RS26345 or SEEE7015_RS26225

14. Deoxyribose-Phosphate Aldolase, EC 4.1.2.4
   2-deoxy-D-ribose 5-phosphate(2-) => Acetaldehyde + Glyceraldehyde 3-phosphate  (cytosol)

15. 2-Deoxy-D-Ribose 1-Phosphate 1, 5-Phosphomutase Ec:5.4.2.7
   2-Deoxy-D-ribose 1-phosphate <=> 2-deoxy-D-ribose 5-phosphate(2-)  (cytosol)
   Genes: SEEE7015_RS38795

16. glucose 6-phosphate dehydrogenase
   D-Glucose 6-phosphate + NADP+ => 6-phospho-D-glucono-1,5-lactone + H+ + NADPH  (cytosol)
   Genes: SEEE7015_RS33145

17. 6-Phosphogluconolactonase, EC 3.1.1.31
   6-phospho-D-glucono-1,5-lactone + H2O => 6-Phospho-D-gluconate + H+  (cytosol)
   Genes: 938147.3.2359_32.peg

18. Glucose dehydrogenase (ubiquinone-8 as acceptor), periplasmatic
   D-glucose [periplasm] + H2O [periplasm] + Ubiquinone-8 [cytosol] => D-gluconate [periplasm] + H+ [periplasm] + Ubiquinol-8 [cytosol]

19. beta-D-Glucose:quinone 1-oxoreductase (menaquinone)
   beta D-glucose + Menaquinone 8 <=> Gluconolactone + Menaquinol 8  (cytosol)
   Genes: 938147.3.2272_17.peg or 938147.3.4557_17.peg

20. beta-D-Glucose:quinone 1-oxoreductase (ubiquinone), irreversible
   beta D-glucose + Ubiquinone-8 => Gluconolactone + Ubiquinol-8  (cytosol)
   Genes: 938147.3.2272_17.peg or 938147.3.4557_17.peg

21. L-idonate 5-dehydrogenase, EC 1.1.1.264
   5-Dehydro-D-gluconate + H+ + NADH <=> L-Idonate + NAD+  (cytosol)
   Genes: SEEE7015_RS31645 or SEEE7015_RS26985

22. L-indonate 5-dehydrogenase (NADP), EC 1.1.1.264
   5-Dehydro-D-gluconate + H+ + NADPH => L-Idonate + NADP+  (cytosol)
   Genes: SEEE7015_RS26985 or SEEE7015_RS31645

23. Phosphopentomutase, EC 5.4.2.-, 5.4.2.2, 5.4.2.7
   alpha-D-Ribose 1-phosphate <=> alpha-D-Ribose 5-phosphate  (cytosol)
   Genes: SEEE7015_RS38795

24. Phosphoribosylpyrophosphate Synthetase, EC 2.7.6.1
   ATP + alpha-D-Ribose 5-phosphate <=> AMP + H+ + 5-Phospho-alpha-D-ribose 1-diphosphate  (cytosol)
   Genes: SEEE7015_RS32515

25. Ribokinase, EC 2.7.1.15
   ATP + D-ribose => ADP + H+ + alpha-D-Ribose 5-phosphate  (cytosol)
   Genes: SEEE7015_RS26345 or SEEE7015_RS26225

26. D-Ribulokinase, EC 2.7.1.47
   ATP + D-ribulose => ADP + H+ + D-ribulose 5-phosphate(2-)  (cytosol)
   Genes: SEEE7015_RS45345

27. L-ribulokinase (L-ribulose), EC 2.7.1.16
   ATP + L-Ribulose => ADP + H+ + L-Ribulose 5-phosphate  (cytosol)
   Genes: SEEE7015_RS45345

28. Xylulokinase, EC 2.7.1.17
   ATP + D-xylulose => ADP + H+ + D-xylulose 5-phosphate(2-)  (cytosol)
   Genes: SEEE7015_RS25610

Genes: SEEE7015_RS31635, SEEE7015_RS26980, SEEE7015_RS26345, SEEE7015_RS26225, 938147.3.1864_2.peg, SEEE7015_RS43670, SEEE7015_RS35960, SEEE7015_RS33145, 938147.3.2548_18.peg, SEEE7015_RS25015, SEEE7015_RS26990, 938147.3.2272_17.peg, 938147.3.4557_17.peg, SEEE7015_RS31645, SEEE7015_RS26985, SEEE7015_RS34385, 938147.3.2359_32.peg, SEEE7015_RS38795, SEEE7015_RS32515, SEEE7015_RS45345, SEEE7015_RS34305, SEEE7015_RS24730, SEEE7015_RS43645, 938147.3.3132_41.peg, 938147.3.659_41.peg, 938147.3.3417_43.peg, 938147.3.3418_44.peg, 938147.3.4135_42.peg, 938147.3.660_42.peg, SEEE7015_RS25610